Pathway: Metabolic pathways - Ectopseudomonas khazarica (part 1 of 9)
KEGG pathway pkh01100
Organism: Ectopseudomonas khazarica (Prokaryotes > Bacteria > other Gammaproteobacteria > Ectopseudomonas)
Genes are placed on KEGG's reference pathway by orthology. The organism may not use every step.
Only part of this genome's gene assignments is listed here.
Class: Pathway map

Fatty acid biosynthesis, elongation (module M00083, complete in this genome)
1) Acetyl-[acyl-carrier protein] + Malonyl-[acyl-carrier protein] <=> Acetoacetyl-[acp]. Acetyl-[acyl-carrier protein] + Malonyl-[acyl-carrier protein] <=> Acetoacetyl-[acp] + CO2 + Acyl-carrier protein (R04355, EC 2.3.1.179, 2.3.1.41). Catalysed by 3-oxoacyl-[acyl-carrier-protein] synthase I: fabB (JLK41_11515); 3-oxoacyl-[acyl-carrier-protein] synthase II: fabF (JLK41_08415).
2) Acetoacetyl-[acp] <=> (3R)-3-Hydroxybutanoyl-[acyl-carrier protein]. (3R)-3-Hydroxybutanoyl-[acyl-carrier protein] + NADP+ <=> Acetoacetyl-[acp] + NADPH + H+ (R04533, EC 1.1.1.100). Catalysed by 3-oxoacyl-[acyl-carrier protein] reductase: JLK41_03920, JLK41_05765, JLK41_05845, JLK41_06025, fabG (JLK41_08405), JLK41_10880, JLK41_20380.
3) (3R)-3-Hydroxybutanoyl-[acyl-carrier protein] <=> But-2-enoyl-[acyl-carrier protein]. (3R)-3-Hydroxybutanoyl-[acyl-carrier protein] <=> But-2-enoyl-[acyl-carrier protein] + H2O (R04428, EC 4.2.1.59). Catalysed by 3-hydroxyacyl-[acyl-carrier protein] dehydratase / trans-2-decenoyl-[acyl-carrier protein] isomerase: fabA (JLK41_11520); 3-hydroxyacyl-[acyl-carrier-protein] dehydratase: fabZ (JLK41_17255).
4) But-2-enoyl-[acyl-carrier protein] <=> Butyryl-[acp]. Butyryl-[acp] + NAD+ <=> But-2-enoyl-[acyl-carrier protein] + NADH + H+ (R04429, EC 1.3.1.9). Catalysed by enoyl-[acyl-carrier protein] reductase I: JLK41_10985. Alternatively: Butyryl-[acp] + NADP+ <=> But-2-enoyl-[acyl-carrier protein] + NADPH + H+ (R04430, EC 1.3.1.10). Catalysed by enoyl-[acyl-carrier protein] reductase I: JLK41_10985.
5) Butyryl-[acp] + Malonyl-[acyl-carrier protein] <=> 3-Oxohexanoyl-[acp]. Butyryl-[acp] + Malonyl-[acyl-carrier protein] <=> 3-Oxohexanoyl-[acp] + CO2 + Acyl-carrier protein (R04952, EC 2.3.1.179, 2.3.1.41). Catalysed by 3-oxoacyl-[acyl-carrier-protein] synthase I: fabB; 3-oxoacyl-[acyl-carrier-protein] synthase II: fabF.
6) 3-Oxohexanoyl-[acp] <=> (3R)-3-Hydroxyhexanoyl-[acyl-carrier protein]. (3R)-3-Hydroxyhexanoyl-[acyl-carrier protein] + NADP+ <=> 3-Oxohexanoyl-[acp] + NADPH + H+ (R04953, EC 1.1.1.100). Catalysed by 3-oxoacyl-[acyl-carrier protein] reductase: JLK41_03920, JLK41_05765, JLK41_05845, JLK41_06025, fabG, JLK41_10880, JLK41_20380.
7) (3R)-3-Hydroxyhexanoyl-[acyl-carrier protein] <=> trans-Hex-2-enoyl-[acp]. (3R)-3-Hydroxyhexanoyl-[acyl-carrier protein] <=> trans-Hex-2-enoyl-[acp] + H2O (R04954, EC 4.2.1.59). Catalysed by 3-hydroxyacyl-[acyl-carrier protein] dehydratase / trans-2-decenoyl-[acyl-carrier protein] isomerase: fabA; 3-hydroxyacyl-[acyl-carrier-protein] dehydratase: fabZ.
8) trans-Hex-2-enoyl-[acp] <=> Hexanoyl-[acp]. Hexanoyl-[acp] + NAD+ <=> trans-Hex-2-enoyl-[acp] + NADH + H+ (R04955, EC 1.3.1.9). Catalysed by enoyl-[acyl-carrier protein] reductase I: JLK41_10985. Alternatively: Hexanoyl-[acp] + NADP+ <=> trans-Hex-2-enoyl-[acp] + NADPH + H+ (R04956, EC 1.3.1.10). Catalysed by enoyl-[acyl-carrier protein] reductase I: JLK41_10985.
9) Hexanoyl-[acp] + Malonyl-[acyl-carrier protein] <=> 3-Oxooctanoyl-[acp]. Hexanoyl-[acp] + Malonyl-[acyl-carrier protein] <=> 3-Oxooctanoyl-[acp] + CO2 + Acyl-carrier protein (R04957, EC 2.3.1.179, 2.3.1.41). Catalysed by 3-oxoacyl-[acyl-carrier-protein] synthase I: fabB; 3-oxoacyl-[acyl-carrier-protein] synthase II: fabF.
10) 3-Oxooctanoyl-[acp] <=> (3R)-3-Hydroxyoctanoyl-[acyl-carrier protein]. (3R)-3-Hydroxyoctanoyl-[acyl-carrier protein] + NADP+ <=> 3-Oxooctanoyl-[acp] + NADPH + H+ (R04536, EC 1.1.1.100). Catalysed by 3-oxoacyl-[acyl-carrier protein] reductase: JLK41_03920, JLK41_05765, JLK41_05845, JLK41_06025, fabG, JLK41_10880, JLK41_20380.
11) (3R)-3-Hydroxyoctanoyl-[acyl-carrier protein] <=> trans-Oct-2-enoyl-[acp]. (3R)-3-Hydroxyoctanoyl-[acyl-carrier protein] <=> trans-Oct-2-enoyl-[acp] + H2O (R04537, EC 4.2.1.59). Catalysed by 3-hydroxyacyl-[acyl-carrier protein] dehydratase / trans-2-decenoyl-[acyl-carrier protein] isomerase: fabA; 3-hydroxyacyl-[acyl-carrier-protein] dehydratase: fabZ.
12) trans-Oct-2-enoyl-[acp] <=> Octanoyl-[acp]. Octanoyl-[acp] + NAD+ <=> trans-Oct-2-enoyl-[acp] + NADH + H+ (R04958, EC 1.3.1.9). Catalysed by enoyl-[acyl-carrier protein] reductase I: JLK41_10985. Alternatively: Octanoyl-[acp] + NADP+ <=> trans-Oct-2-enoyl-[acp] + NADPH + H+ (R04959, EC 1.3.1.10). Catalysed by enoyl-[acyl-carrier protein] reductase I: JLK41_10985.
13) Octanoyl-[acp] + Malonyl-[acyl-carrier protein] <=> 3-Oxodecanoyl-[acp]. Octanoyl-[acp] + Malonyl-[acyl-carrier protein] <=> 3-Oxodecanoyl-[acp] + CO2 + Acyl-carrier protein (R04960, EC 2.3.1.179, 2.3.1.41). Catalysed by 3-oxoacyl-[acyl-carrier-protein] synthase I: fabB; 3-oxoacyl-[acyl-carrier-protein] synthase II: fabF.
14) 3-Oxodecanoyl-[acp] <=> (3R)-3-Hydroxydecanoyl-[acyl-carrier protein]. (3R)-3-Hydroxydecanoyl-[acyl-carrier protein] + NADP+ <=> 3-Oxodecanoyl-[acp] + NADPH (R04534, EC 1.1.1.100). Catalysed by 3-oxoacyl-[acyl-carrier protein] reductase: JLK41_03920, JLK41_05765, JLK41_05845, JLK41_06025, fabG, JLK41_10880, JLK41_20380.
15) (3R)-3-Hydroxydecanoyl-[acyl-carrier protein] <=> trans-Dec-2-enoyl-[acp]. (3R)-3-Hydroxydecanoyl-[acyl-carrier protein] <=> trans-Dec-2-enoyl-[acp] + H2O (R04535, EC 4.2.1.59). Catalysed by 3-hydroxyacyl-[acyl-carrier protein] dehydratase / trans-2-decenoyl-[acyl-carrier protein] isomerase: fabA; 3-hydroxyacyl-[acyl-carrier-protein] dehydratase: fabZ.
16) trans-Dec-2-enoyl-[acp] <=> Decanoyl-[acp]. Decanoyl-[acp] + NAD+ <=> trans-Dec-2-enoyl-[acp] + NADH + H+ (R04961, EC 1.3.1.9). Catalysed by enoyl-[acyl-carrier protein] reductase I: JLK41_10985. Alternatively: Decanoyl-[acp] + NADP+ <=> trans-Dec-2-enoyl-[acp] + NADPH + H+ (R04962, EC 1.3.1.10). Catalysed by enoyl-[acyl-carrier protein] reductase I: JLK41_10985.
17) Decanoyl-[acp] + Malonyl-[acyl-carrier protein] <=> 3-Oxododecanoyl-[acp]. Decanoyl-[acp] + Malonyl-[acyl-carrier protein] <=> 3-Oxododecanoyl-[acp] + CO2 + Acyl-carrier protein (R04963, EC 2.3.1.179, 2.3.1.41). Catalysed by 3-oxoacyl-[acyl-carrier-protein] synthase I: fabB; 3-oxoacyl-[acyl-carrier-protein] synthase II: fabF.
18) 3-Oxododecanoyl-[acp] <=> (3R)-3-Hydroxydodecanoyl-[acyl-carrier protein]. (3R)-3-Hydroxydodecanoyl-[acyl-carrier protein] + NADP+ <=> 3-Oxododecanoyl-[acp] + NADPH + H+ (R04964, EC 1.1.1.100). Catalysed by 3-oxoacyl-[acyl-carrier protein] reductase: JLK41_03920, JLK41_05765, JLK41_05845, JLK41_06025, fabG, JLK41_10880, JLK41_20380.
19) (3R)-3-Hydroxydodecanoyl-[acyl-carrier protein] <=> trans-Dodec-2-enoyl-[acp]. (3R)-3-Hydroxydodecanoyl-[acyl-carrier protein] <=> trans-Dodec-2-enoyl-[acp] + H2O (R04965, EC 4.2.1.59). Catalysed by 3-hydroxyacyl-[acyl-carrier protein] dehydratase / trans-2-decenoyl-[acyl-carrier protein] isomerase: fabA; 3-hydroxyacyl-[acyl-carrier-protein] dehydratase: fabZ.
20) trans-Dodec-2-enoyl-[acp] <=> Dodecanoyl-[acyl-carrier protein]. Dodecanoyl-[acyl-carrier protein] + NAD+ <=> trans-Dodec-2-enoyl-[acp] + NADH + H+ (R04724, EC 1.3.1.9). Catalysed by enoyl-[acyl-carrier protein] reductase I: JLK41_10985. Alternatively: Dodecanoyl-[acyl-carrier protein] + NADP+ <=> trans-Dodec-2-enoyl-[acp] + NADPH + H+ (R04725, EC 1.3.1.10). Catalysed by enoyl-[acyl-carrier protein] reductase I: JLK41_10985.
21) Dodecanoyl-[acyl-carrier protein] + Malonyl-[acyl-carrier protein] <=> 3-Oxotetradecanoyl-[acp]. Dodecanoyl-[acyl-carrier protein] + Malonyl-[acyl-carrier protein] <=> 3-Oxotetradecanoyl-[acp] + CO2 + Acyl-carrier protein (R04726, EC 2.3.1.179, 2.3.1.41). Catalysed by 3-oxoacyl-[acyl-carrier-protein] synthase I: fabB; 3-oxoacyl-[acyl-carrier-protein] synthase II: fabF.
22) 3-Oxotetradecanoyl-[acp] <=> (3R)-3-Hydroxytetradecanoyl-[acyl-carrier protein]. (3R)-3-Hydroxytetradecanoyl-[acyl-carrier protein] + NADP+ <=> 3-Oxotetradecanoyl-[acp] + NADPH + H+ (R04566, EC 1.1.1.100). Catalysed by 3-oxoacyl-[acyl-carrier protein] reductase: JLK41_03920, JLK41_05765, JLK41_05845, JLK41_06025, fabG, JLK41_10880, JLK41_20380.
23) (3R)-3-Hydroxytetradecanoyl-[acyl-carrier protein] <=> trans-Tetradec-2-enoyl-[acp]. (3R)-3-Hydroxytetradecanoyl-[acyl-carrier protein] <=> trans-Tetradec-2-enoyl-[acp] + H2O (R04568, EC 4.2.1.59). Catalysed by 3-hydroxyacyl-[acyl-carrier protein] dehydratase / trans-2-decenoyl-[acyl-carrier protein] isomerase: fabA; 3-hydroxyacyl-[acyl-carrier-protein] dehydratase: fabZ.
24) trans-Tetradec-2-enoyl-[acp] <=> Tetradecanoyl-[acp]. Tetradecanoyl-[acp] + NAD+ <=> trans-Tetradec-2-enoyl-[acp] + NADH + H+ (R04966, EC 1.3.1.9). Catalysed by enoyl-[acyl-carrier protein] reductase I: JLK41_10985. Alternatively: Tetradecanoyl-[acp] + NADP+ <=> trans-Tetradec-2-enoyl-[acp] + NADPH + H+ (R04967, EC 1.3.1.10). Catalysed by enoyl-[acyl-carrier protein] reductase I: JLK41_10985.
25) Tetradecanoyl-[acp] + Malonyl-[acyl-carrier protein] <=> 3-Oxohexadecanoyl-[acp]. Tetradecanoyl-[acp] + Malonyl-[acyl-carrier protein] <=> 3-Oxohexadecanoyl-[acp] + CO2 + Acyl-carrier protein (R04968, EC 2.3.1.179, 2.3.1.41). Catalysed by 3-oxoacyl-[acyl-carrier-protein] synthase I: fabB; 3-oxoacyl-[acyl-carrier-protein] synthase II: fabF.
26) 3-Oxohexadecanoyl-[acp] <=> (3R)-3-Hydroxypalmitoyl-[acyl-carrier protein]. (3R)-3-Hydroxypalmitoyl-[acyl-carrier protein] + NADP+ <=> 3-Oxohexadecanoyl-[acp] + NADPH + H+ (R04543, EC 1.1.1.100). Catalysed by 3-oxoacyl-[acyl-carrier protein] reductase: JLK41_03920, JLK41_05765, JLK41_05845, JLK41_06025, fabG, JLK41_10880, JLK41_20380.
27) (3R)-3-Hydroxypalmitoyl-[acyl-carrier protein] <=> trans-Hexadec-2-enoyl-[acp]. (3R)-3-Hydroxypalmitoyl-[acyl-carrier protein] <=> trans-Hexadec-2-enoyl-[acp] + H2O (R04544, EC 4.2.1.59). Catalysed by 3-hydroxyacyl-[acyl-carrier protein] dehydratase / trans-2-decenoyl-[acyl-carrier protein] isomerase: fabA; 3-hydroxyacyl-[acyl-carrier-protein] dehydratase: fabZ.
28) trans-Hexadec-2-enoyl-[acp] <=> Hexadecanoyl-[acp]. Hexadecanoyl-[acp] + NAD+ <=> trans-Hexadec-2-enoyl-[acp] + NADH + H+ (R04969, EC 1.3.1.9). Catalysed by enoyl-[acyl-carrier protein] reductase I: JLK41_10985. Alternatively: Hexadecanoyl-[acp] + NADP+ <=> trans-Hexadec-2-enoyl-[acp] + NADPH + H+ (R04970, EC 1.3.1.10). Catalysed by enoyl-[acyl-carrier protein] reductase I: JLK41_10985.

beta-Oxidation (module M00087, complete in this genome)
1) Palmitoyl-CoA <=> trans-Hexadec-2-enoyl-CoA. Palmitoyl-CoA + FAD <=> trans-Hexadec-2-enoyl-CoA + FADH2 (R01279, EC 1.3.8.7, 1.3.8.8). Catalysed by acyl-CoA dehydrogenase: JLK41_02890, JLK41_10545, JLK41_11680, JLK41_17680; long-chain-acyl-CoA dehydrogenase: JLK41_04710, JLK41_16925.
2) trans-Hexadec-2-enoyl-CoA <=> (S)-3-Hydroxyhexadecanoyl-CoA. (S)-3-Hydroxyhexadecanoyl-CoA <=> trans-Hexadec-2-enoyl-CoA + H2O (R04738, EC 4.2.1.17). Catalysed by 3-hydroxyacyl-CoA dehydrogenase / enoyl-CoA hydratase / 3-hydroxybutyryl-CoA epimerase: JLK41_10780; 3-hydroxyacyl-CoA dehydrogenase / enoyl-CoA hydratase / 3-hydroxybutyryl-CoA epimerase / enoyl-CoA isomerase: fadB (JLK41_08155).
3) (S)-3-Hydroxyhexadecanoyl-CoA <=> 3-Oxopalmitoyl-CoA. (S)-3-Hydroxyhexadecanoyl-CoA + NAD+ <=> 3-Oxopalmitoyl-CoA + NADH + H+ (R04737, EC 1.1.1.35). Catalysed by 3-hydroxyacyl-CoA dehydrogenase / enoyl-CoA hydratase / 3-hydroxybutyryl-CoA epimerase: JLK41_10780; 3-hydroxyacyl-CoA dehydrogenase / enoyl-CoA hydratase / 3-hydroxybutyryl-CoA epimerase / enoyl-CoA isomerase: fadB.
4) 3-Oxopalmitoyl-CoA <=> Tetradecanoyl-CoA + Acetyl-CoA. Tetradecanoyl-CoA + Acetyl-CoA <=> CoA + 3-Oxopalmitoyl-CoA (R03991, EC 2.3.1.16). Catalysed by acetyl-CoA acyltransferase: fadA (JLK41_08160), JLK41_14425.
5) Tetradecanoyl-CoA <=> trans-Tetradec-2-enoyl-CoA. Tetradecanoyl-CoA + FAD <=> trans-Tetradec-2-enoyl-CoA + FADH2 (R03990, EC 1.3.8.7, 1.3.8.8). Catalysed by acyl-CoA dehydrogenase: JLK41_02890, JLK41_10545, JLK41_11680, JLK41_17680; long-chain-acyl-CoA dehydrogenase: JLK41_04710, JLK41_16925.
6) trans-Tetradec-2-enoyl-CoA <=> (S)-3-Hydroxytetradecanoyl-CoA. (S)-3-Hydroxytetradecanoyl-CoA <=> trans-Tetradec-2-enoyl-CoA + H2O (R04740, EC 4.2.1.17). Catalysed by 3-hydroxyacyl-CoA dehydrogenase / enoyl-CoA hydratase / 3-hydroxybutyryl-CoA epimerase: JLK41_10780; 3-hydroxyacyl-CoA dehydrogenase / enoyl-CoA hydratase / 3-hydroxybutyryl-CoA epimerase / enoyl-CoA isomerase: fadB.
7) (S)-3-Hydroxytetradecanoyl-CoA <=> 3-Oxotetradecanoyl-CoA. (S)-3-Hydroxytetradecanoyl-CoA + NAD+ <=> 3-Oxotetradecanoyl-CoA + NADH (R04739, EC 1.1.1.35). Catalysed by 3-hydroxyacyl-CoA dehydrogenase / enoyl-CoA hydratase / 3-hydroxybutyryl-CoA epimerase: JLK41_10780; 3-hydroxyacyl-CoA dehydrogenase / enoyl-CoA hydratase / 3-hydroxybutyryl-CoA epimerase / enoyl-CoA isomerase: fadB.
8) 3-Oxotetradecanoyl-CoA <=> Lauroyl-CoA + Acetyl-CoA. Lauroyl-CoA + Acetyl-CoA <=> CoA + 3-Oxotetradecanoyl-CoA (R03858, EC 2.3.1.16). Catalysed by acetyl-CoA acyltransferase: fadA, JLK41_14425.
9) Lauroyl-CoA <=> 2-trans-Dodecenoyl-CoA. Lauroyl-CoA + FAD <=> 2-trans-Dodecenoyl-CoA + FADH2 (R03857, EC 1.3.8.7, 1.3.8.8). Catalysed by acyl-CoA dehydrogenase: JLK41_02890, JLK41_10545, JLK41_11680, JLK41_17680; long-chain-acyl-CoA dehydrogenase: JLK41_04710, JLK41_16925.
10) 2-trans-Dodecenoyl-CoA <=> (S)-3-Hydroxydodecanoyl-CoA. (S)-3-Hydroxydodecanoyl-CoA <=> 2-trans-Dodecenoyl-CoA + H2O (R04170, EC 4.2.1.17). Catalysed by 3-hydroxyacyl-CoA dehydrogenase / enoyl-CoA hydratase / 3-hydroxybutyryl-CoA epimerase: JLK41_10780; 3-hydroxyacyl-CoA dehydrogenase / enoyl-CoA hydratase / 3-hydroxybutyryl-CoA epimerase / enoyl-CoA isomerase: fadB.
11) (S)-3-Hydroxydodecanoyl-CoA <=> 3-Oxododecanoyl-CoA. (S)-3-Hydroxydodecanoyl-CoA + NAD+ <=> 3-Oxododecanoyl-CoA + NADH + H+ (R04741, EC 1.1.1.35). Catalysed by 3-hydroxyacyl-CoA dehydrogenase / enoyl-CoA hydratase / 3-hydroxybutyryl-CoA epimerase: JLK41_10780; 3-hydroxyacyl-CoA dehydrogenase / enoyl-CoA hydratase / 3-hydroxybutyryl-CoA epimerase / enoyl-CoA isomerase: fadB.
12) 3-Oxododecanoyl-CoA <=> Decanoyl-CoA + Acetyl-CoA. Decanoyl-CoA + Acetyl-CoA <=> CoA + 3-Oxododecanoyl-CoA (R04742, EC 2.3.1.16). Catalysed by acetyl-CoA acyltransferase: fadA, JLK41_14425.
13) Decanoyl-CoA <=> trans-Dec-2-enoyl-CoA. Decanoyl-CoA + FAD <=> trans-Dec-2-enoyl-CoA + FADH2 (R04754, EC 1.3.8.7, 1.3.8.8). Catalysed by acyl-CoA dehydrogenase: JLK41_02890, JLK41_10545, JLK41_11680, JLK41_17680; long-chain-acyl-CoA dehydrogenase: JLK41_04710, JLK41_16925.
14) trans-Dec-2-enoyl-CoA <=> (S)-Hydroxydecanoyl-CoA. (S)-Hydroxydecanoyl-CoA <=> trans-Dec-2-enoyl-CoA + H2O (R04744, EC 4.2.1.17). Catalysed by 3-hydroxyacyl-CoA dehydrogenase / enoyl-CoA hydratase / 3-hydroxybutyryl-CoA epimerase: JLK41_10780; 3-hydroxyacyl-CoA dehydrogenase / enoyl-CoA hydratase / 3-hydroxybutyryl-CoA epimerase / enoyl-CoA isomerase: fadB.
15) (S)-Hydroxydecanoyl-CoA <=> 3-Oxodecanoyl-CoA. Reaction R04743.
16) 3-Oxodecanoyl-CoA <=> Octanoyl-CoA + Acetyl-CoA. Octanoyl-CoA + Acetyl-CoA <=> CoA + 3-Oxodecanoyl-CoA (R03778, EC 2.3.1.16). Catalysed by acetyl-CoA acyltransferase: fadA, JLK41_14425.
17) Octanoyl-CoA <=> trans-Oct-2-enoyl-CoA. Octanoyl-CoA + FAD <=> trans-Oct-2-enoyl-CoA + FADH2 (R03777, EC 1.3.8.7, 1.3.8.8). Catalysed by acyl-CoA dehydrogenase: JLK41_02890, JLK41_10545, JLK41_11680, JLK41_17680; long-chain-acyl-CoA dehydrogenase: JLK41_04710, JLK41_16925.
18) trans-Oct-2-enoyl-CoA <=> (S)-3-Hydroxyoctanoyl-CoA. (S)-3-Hydroxyoctanoyl-CoA <=> trans-Oct-2-enoyl-CoA + H2O (R04746, EC 4.2.1.17). Catalysed by 3-hydroxyacyl-CoA dehydrogenase / enoyl-CoA hydratase / 3-hydroxybutyryl-CoA epimerase: JLK41_10780; 3-hydroxyacyl-CoA dehydrogenase / enoyl-CoA hydratase / 3-hydroxybutyryl-CoA epimerase / enoyl-CoA isomerase: fadB.
19) (S)-3-Hydroxyoctanoyl-CoA <=> 3-Oxooctanoyl-CoA. (S)-3-Hydroxyoctanoyl-CoA + NAD+ <=> 3-Oxooctanoyl-CoA + NADH + H+ (R04745, EC 1.1.1.35). Catalysed by 3-hydroxyacyl-CoA dehydrogenase / enoyl-CoA hydratase / 3-hydroxybutyryl-CoA epimerase: JLK41_10780; 3-hydroxyacyl-CoA dehydrogenase / enoyl-CoA hydratase / 3-hydroxybutyryl-CoA epimerase / enoyl-CoA isomerase: fadB.
20) 3-Oxooctanoyl-CoA <=> Hexanoyl-CoA + Acetyl-CoA. Hexanoyl-CoA + Acetyl-CoA <=> CoA + 3-Oxooctanoyl-CoA (R04747, EC 2.3.1.16). Catalysed by acetyl-CoA acyltransferase: fadA, JLK41_14425.
21) Hexanoyl-CoA <=> trans-Hex-2-enoyl-CoA. Hexanoyl-CoA + FAD <=> trans-Hex-2-enoyl-CoA + FADH2 (R04751, EC 1.3.8.1, 1.3.8.7, 1.3.8.8). Catalysed by butyryl-CoA dehydrogenase: JLK41_14025; acyl-CoA dehydrogenase: JLK41_02890, JLK41_10545, JLK41_11680, JLK41_17680; long-chain-acyl-CoA dehydrogenase: JLK41_04710, JLK41_16925.
22) trans-Hex-2-enoyl-CoA <=> (S)-Hydroxyhexanoyl-CoA. (S)-Hydroxyhexanoyl-CoA <=> trans-Hex-2-enoyl-CoA + H2O (R04749, EC 4.2.1.17). Catalysed by 3-hydroxyacyl-CoA dehydrogenase / enoyl-CoA hydratase / 3-hydroxybutyryl-CoA epimerase: JLK41_10780; 3-hydroxyacyl-CoA dehydrogenase / enoyl-CoA hydratase / 3-hydroxybutyryl-CoA epimerase / enoyl-CoA isomerase: fadB.
23) (S)-Hydroxyhexanoyl-CoA <=> 3-Oxohexanoyl-CoA. (S)-Hydroxyhexanoyl-CoA + NAD+ <=> 3-Oxohexanoyl-CoA + NADH + H+ (R04748, EC 1.1.1.35). Catalysed by 3-hydroxyacyl-CoA dehydrogenase / enoyl-CoA hydratase / 3-hydroxybutyryl-CoA epimerase: JLK41_10780; 3-hydroxyacyl-CoA dehydrogenase / enoyl-CoA hydratase / 3-hydroxybutyryl-CoA epimerase / enoyl-CoA isomerase: fadB.
24) 3-Oxohexanoyl-CoA <=> Butanoyl-CoA + Acetyl-CoA. Acetyl-CoA + Butanoyl-CoA <=> CoA + 3-Oxohexanoyl-CoA (R01177, EC 2.3.1.16, 2.3.1.9). Catalysed by acetyl-CoA C-acetyltransferase: JLK41_03925, JLK41_05680, JLK41_05835, JLK41_05855, JLK41_10775, JLK41_14030, JLK41_20265, JLK41_21190; acetyl-CoA acyltransferase: fadA, JLK41_14425.
25) Butanoyl-CoA <=> Crotonoyl-CoA. Butanoyl-CoA + FAD <=> FADH2 + Crotonoyl-CoA (R01175, EC 1.3.8.1, 1.3.8.7). Catalysed by butyryl-CoA dehydrogenase: JLK41_14025; acyl-CoA dehydrogenase: JLK41_02890, JLK41_10545, JLK41_11680, JLK41_17680.
26) Crotonoyl-CoA <=> (S)-3-Hydroxybutanoyl-CoA. (S)-3-Hydroxybutanoyl-CoA <=> Crotonoyl-CoA + H2O (R03026, EC 4.2.1.17). Catalysed by 3-hydroxyacyl-CoA dehydrogenase / enoyl-CoA hydratase / 3-hydroxybutyryl-CoA epimerase: JLK41_10780; 3-hydroxyacyl-CoA dehydrogenase / enoyl-CoA hydratase / 3-hydroxybutyryl-CoA epimerase / enoyl-CoA isomerase: fadB.
27) (S)-3-Hydroxybutanoyl-CoA <=> Acetoacetyl-CoA. (S)-3-Hydroxybutanoyl-CoA + NAD+ <=> Acetoacetyl-CoA + NADH + H+ (R01975, EC 1.1.1.35). Catalysed by 3-hydroxyacyl-CoA dehydrogenase / enoyl-CoA hydratase / 3-hydroxybutyryl-CoA epimerase: JLK41_10780; 3-hydroxyacyl-CoA dehydrogenase / enoyl-CoA hydratase / 3-hydroxybutyryl-CoA epimerase / enoyl-CoA isomerase: fadB.
28) Acetoacetyl-CoA <=> Acetyl-CoA. 2 Acetyl-CoA <=> CoA + Acetoacetyl-CoA (R00238, EC 2.3.1.16, 2.3.1.9). Catalysed by acetyl-CoA C-acetyltransferase: JLK41_03925, JLK41_05680, JLK41_05835, JLK41_05855, JLK41_10775, JLK41_14030, JLK41_20265, JLK41_21190; acetyl-CoA acyltransferase: fadA, JLK41_14425.

Citrate cycle (TCA cycle, Krebs cycle) (module M00009, complete in this genome)
1) Acetyl-CoA + Oxaloacetate <=> Citrate. Citrate + CoA <=> Acetyl-CoA + H2O + Oxaloacetate (R00351, EC 2.3.3.1, 2.3.3.5). Catalysed by citrate synthase: gltA (JLK41_11315); 2-methylcitrate synthase: prpC (JLK41_13820).
2) Citrate <=> Isocitrate. Citrate <=> cis-Aconitate + H2O (R01325, EC 4.2.1.3). Catalysed by aconitate hydratase: acnA (JLK41_15635); aconitate hydratase 2 / 2-methylisocitrate dehydratase: acnB (JLK41_10835). Then: Isocitrate <=> cis-Aconitate + H2O (R01900, EC 4.2.1.3). Catalysed by aconitate hydratase: acnA; aconitate hydratase 2 / 2-methylisocitrate dehydratase: acnB. Alternatively: Citrate <=> Isocitrate (R01324, EC 4.2.1.3). Catalysed by aconitate hydratase: acnA; aconitate hydratase 2 / 2-methylisocitrate dehydratase: acnB.
3) Isocitrate <=> 2-Oxoglutarate. Isocitrate + NADP+ <=> Oxalosuccinate + NADPH + H+ (R01899, EC 1.1.1.42). Catalysed by isocitrate dehydrogenase: JLK41_11995, icd (JLK41_12000). Then: Oxalosuccinate <=> 2-Oxoglutarate + CO2 (R00268, EC 1.1.1.42). Catalysed by isocitrate dehydrogenase: JLK41_11995, icd. Alternatively: Isocitrate + NADP+ <=> 2-Oxoglutarate + CO2 + NADPH + H+ (R00267, EC 1.1.1.42). Catalysed by isocitrate dehydrogenase: JLK41_11995, icd.
4) 2-Oxoglutarate + Enzyme N6-(lipoyl)lysine => [Dihydrolipoyllysine-residue succinyltransferase] S-succinyldihydrolipoyllysine. 2-Oxoglutarate + Thiamin diphosphate <=> 3-Carboxy-1-hydroxypropyl-ThPP + CO2 (R00621, EC 1.2.4.2). Catalysed by 2-oxoglutarate dehydrogenase E1 component: JLK41_11340. Then: 3-Carboxy-1-hydroxypropyl-ThPP + Enzyme N6-(lipoyl)lysine <=> [Dihydrolipoyllysine-residue succinyltransferase] S-succinyldihydrolipoyllysine + Thiamin diphosphate (R03316, EC 1.2.4.2). Catalysed by 2-oxoglutarate dehydrogenase E1 component: JLK41_11340. Alternatively: 2-Oxoglutarate + Enzyme N6-(lipoyl)lysine <=> [Dihydrolipoyllysine-residue succinyltransferase] S-succinyldihydrolipoyllysine + CO2 (R01700, EC 1.2.4.2). Catalysed by 2-oxoglutarate dehydrogenase E1 component: JLK41_11340.
5) [Dihydrolipoyllysine-residue succinyltransferase] S-succinyldihydrolipoyllysine => Succinyl-CoA + Enzyme N6-(dihydrolipoyl)lysine. Succinyl-CoA + Enzyme N6-(dihydrolipoyl)lysine <=> CoA + [Dihydrolipoyllysine-residue succinyltransferase] S-succinyldihydrolipoyllysine (R02570, EC 2.3.1.61). Catalysed by 2-oxoglutarate dehydrogenase E2 component (dihydrolipoamide succinyltransferase): odhB (JLK41_11345).
6) Enzyme N6-(dihydrolipoyl)lysine <=> Enzyme N6-(lipoyl)lysine. Enzyme N6-(dihydrolipoyl)lysine + NAD+ <=> Enzyme N6-(lipoyl)lysine + NADH + H+ (R07618, EC 1.8.1.4). Catalysed by dihydrolipoyl dehydrogenase: lpdA (JLK41_05515), lpdA (JLK41_11350).
7) Succinyl-CoA <=> Succinate. ATP + Succinate + CoA <=> ADP + Orthophosphate + Succinyl-CoA (R00405, EC 6.2.1.5). Catalysed by succinyl-CoA synthetase alpha subunit: sucD (JLK41_11360); succinyl-CoA synthetase beta subunit: sucC (JLK41_11355). Alternatively: Succinyl-CoA + Acetate <=> Acetyl-CoA + Succinate (R10343, EC 2.8.3.18). Catalysed by succinyl-CoA:acetate CoA-transferase: JLK41_24190.
8) Succinate <=> Fumarate. Quinone + Succinate <=> Hydroquinone + Fumarate (R02164, EC 1.3.5.1). Catalysed by succinate dehydrogenase flavoprotein subunit: JLK41_11330; succinate dehydrogenase iron-sulfur subunit: JLK41_11335; succinate dehydrogenase cytochrome b subunit: sdhC (JLK41_11320); succinate dehydrogenase membrane anchor subunit: sdhD (JLK41_11325).
9) Fumarate <=> (S)-Malate. (S)-Malate <=> Fumarate + H2O (R01082, EC 4.2.1.2). Catalysed by fumarate hydratase, class I: JLK41_14585; fumarate hydratase, class II: JLK41_04530, JLK41_08810.
10) (S)-Malate <=> Oxaloacetate. (S)-Malate + Quinone <=> Oxaloacetate + Hydroquinone (R00361, EC 1.1.5.4). Catalysed by malate dehydrogenase (quinone): mqo (JLK41_20345).

Tetrahydrofolate biosynthesis, GTP => THF (module M00126, complete in this genome)
1) GTP <=> Formamidopyrimidine nucleoside triphosphate. GTP + H2O <=> Formamidopyrimidine nucleoside triphosphate (R00428, EC 3.5.4.16). Catalysed by GTP cyclohydrolase IA: folE (JLK41_14740), folE (JLK41_15770); GTP cyclohydrolase IB: JLK41_24905.
2) Formamidopyrimidine nucleoside triphosphate <=> 2,5-Diaminopyrimidine nucleoside triphosphate. Formamidopyrimidine nucleoside triphosphate + H2O <=> 2,5-Diaminopyrimidine nucleoside triphosphate + Formate (R05046, EC 3.5.4.16). Catalysed by GTP cyclohydrolase IA: folE; GTP cyclohydrolase IB: JLK41_24905.
3) 2,5-Diaminopyrimidine nucleoside triphosphate <=> 2,5-Diamino-6-(5'-triphosphoryl-3',4'-trihydroxy-2'-oxopentyl)-amino-4-oxopyrimidine (R05048, EC 3.5.4.16). Catalysed by GTP cyclohydrolase IA: folE; GTP cyclohydrolase IB: JLK41_24905.
4) 2,5-Diamino-6-(5'-triphosphoryl-3',4'-trihydroxy-2'-oxopentyl)-amino-4-oxopyrimidine <=> 7,8-Dihydroneopterin 3'-triphosphate. 7,8-Dihydroneopterin 3'-triphosphate + H2O <=> 2,5-Diamino-6-(5'-triphosphoryl-3',4'-trihydroxy-2'-oxopentyl)-amino-4-oxopyrimidine (R04639, EC 3.5.4.16). Catalysed by GTP cyclohydrolase IA: folE; GTP cyclohydrolase IB: JLK41_24905.
5) 7,8-Dihydroneopterin 3'-triphosphate <=> Dihydroneopterin phosphate. Reaction R04638.
6) Dihydroneopterin phosphate <=> 7,8-Dihydroneopterin. Reaction R04621.
  Alternative to steps 5-6: 7,8-Dihydroneopterin 3'-triphosphate <=> 7,8-Dihydroneopterin. 7,8-Dihydroneopterin 3'-triphosphate + 3 H2O <=> 7,8-Dihydroneopterin + 3 Orthophosphate (R04620, EC 3.1.3.1). Catalysed by alkaline phosphatase D: JLK41_18265.
7) 7,8-Dihydroneopterin <=> 6-(Hydroxymethyl)-7,8-dihydropterin. 7,8-Dihydroneopterin <=> Glycolaldehyde + 6-(Hydroxymethyl)-7,8-dihydropterin (R03504, EC 4.1.2.25). Catalysed by 7,8-dihydroneopterin aldolase/epimerase/oxygenase: folB (JLK41_22030).
8) 6-(Hydroxymethyl)-7,8-dihydropterin <=> 6-Hydroxymethyl-7,8-dihydropterin diphosphate. ATP + 6-(Hydroxymethyl)-7,8-dihydropterin <=> AMP + 6-Hydroxymethyl-7,8-dihydropterin diphosphate (R03503, EC 2.7.6.3). Catalysed by 2-amino-4-hydroxy-6-hydroxymethyldihydropteridine diphosphokinase: folK (JLK41_19920), folK (JLK41_22025).
9) From the product of step 7: 6-(Hydroxymethyl)-7,8-dihydropterin <=> Dihydropteroate. 6-(Hydroxymethyl)-7,8-dihydropterin + 4-Aminobenzoate <=> Dihydropteroate + H2O (R03066, EC 2.5.1.15). Catalysed by dihydropteroate synthase: folP (JLK41_20040).
10) From the product of step 8: 6-Hydroxymethyl-7,8-dihydropterin diphosphate <=> Dihydropteroate. 6-Hydroxymethyl-7,8-dihydropterin diphosphate + 4-Aminobenzoate <=> Diphosphate + Dihydropteroate (R03067, EC 2.5.1.15). Catalysed by dihydropteroate synthase: folP.
11) Dihydropteroate <=> Dihydrofolate. ATP + Dihydropteroate + L-Glutamate <=> ADP + Orthophosphate + Dihydrofolate (R02237, EC 6.3.2.12, 6.3.2.17). Catalysed by dihydrofolate synthase / folylpolyglutamate synthase: folC (JLK41_10240).
12) Dihydrofolate <=> Tetrahydrofolate. Tetrahydrofolate + NAD+ <=> Dihydrofolate + NADH + H+ (R00936, EC 1.5.1.3). Catalysed by dihydrofolate reductase: JLK41_22965; dihydromonapterin reductase / dihydrofolate reductase: folM (JLK41_14735). Alternatively: Tetrahydrofolate + NADP+ <=> Dihydrofolate + NADPH + H+ (R00939, EC 1.5.1.3). Catalysed by dihydrofolate reductase: JLK41_22965; dihydromonapterin reductase / dihydrofolate reductase: folM.

De novo purine biosynthesis, PRPP + glutamine => IMP (module M00048, complete in this genome)
1) 5-Phospho-alpha-D-ribose 1-diphosphate + L-Glutamine <=> 5-Phosphoribosylamine. 5-Phosphoribosylamine + Diphosphate + L-Glutamate <=> L-Glutamine + 5-Phospho-alpha-D-ribose 1-diphosphate + H2O (R01072, EC 2.4.2.14). Catalysed by amidophosphoribosyltransferase: purF (JLK41_10255).
2) 5-Phosphoribosylamine <=> 5'-Phosphoribosylglycinamide. ATP + 5-Phosphoribosylamine + Glycine <=> ADP + Orthophosphate + 5'-Phosphoribosylglycinamide (R04144, EC 6.3.4.13). Catalysed by phosphoribosylamine---glycine ligase: purD (JLK41_03625).
3) 5'-Phosphoribosylglycinamide <=> 5'-Phosphoribosyl-N-formylglycinamide. 10-Formyltetrahydrofolate + 5'-Phosphoribosylglycinamide <=> Tetrahydrofolate + 5'-Phosphoribosyl-N-formylglycinamide (R04325, EC 2.1.2.2). Catalysed by phosphoribosylglycinamide formyltransferase 1: purN (JLK41_17015). Alternatively: Formate + ATP + 5'-Phosphoribosylglycinamide <=> ADP + Orthophosphate + 5'-Phosphoribosyl-N-formylglycinamide (R06974, EC 6.3.1.21). Catalysed by phosphoribosylglycinamide formyltransferase 2: purT (JLK41_18925).
4) 5'-Phosphoribosyl-N-formylglycinamide <=> 2-(Formamido)-N1-(5'-phosphoribosyl)acetamidine. ATP + 5'-Phosphoribosyl-N-formylglycinamide + L-Glutamine + H2O <=> ADP + Orthophosphate + 2-(Formamido)-N1-(5'-phosphoribosyl)acetamidine + L-Glutamate (R04463, EC 6.3.5.3). Catalysed by phosphoribosylformylglycinamidine synthase: purL (JLK41_18965).
5) 2-(Formamido)-N1-(5'-phosphoribosyl)acetamidine <=> Aminoimidazole ribotide. ATP + 2-(Formamido)-N1-(5'-phosphoribosyl)acetamidine <=> ADP + Orthophosphate + Aminoimidazole ribotide (R04208, EC 6.3.3.1). Catalysed by phosphoribosylformylglycinamidine cyclo-ligase: purM (JLK41_17010).
